Lactobacillus rhamnosus strain 784_LRHA (Tjmoutinho/Lactobacillus): Glycine, serine and threonine metabolism
Organism: Lacticaseibacillus rhamnosus
21 reactions and 23 genes.
The model file names no subsystems; reactions are grouped by the subsystem or pathway that their identifiers have in BiGG, VMH, KEGG or MetaCyc, so a group may be only a fragment of its pathway.

reaction | equation | compartment | EC | gene rule | PMID
ATP:L-aspartate 4-phosphotransferase | ATP + L-Aspartate <-> ADP + 4-Phospho-L-aspartate | cytosol | 2.7.2.4 | 47715__SBML_DOTpSBML_DOT__peg_._2356 or 47715__SBML_DOTpSBML_DOT__peg_._2890 | -
L-Aspartate-4-semialdehyde:NADP+ oxidoreductase (phosphorylating) | NADPH + H+ + 4-Phospho-L-aspartate -> NADP + Phosphate + L-Aspartate4-semialdehyde | cytosol | 1.2.1.11 | 47715__SBML_DOTpSBML_DOT__peg_._2892 or 47715__SBML_DOTpSBML_DOT__peg_._2892 | -
L-Homoserine:NAD+ oxidoreductase | NAD + L-Homoserine <-> NADH + H+ + L-Aspartate4-semialdehyde | cytosol | 1.1.1.3 | 47715__SBML_DOTpSBML_DOT__peg_._2355 or 47715__SBML_DOTpSBML_DOT__peg_._2355 | -
L-Homoserine:NADP+ oxidoreductase | NADP + L-Homoserine <-> NADPH + H+ + L-Aspartate4-semialdehyde | cytosol | 1.1.1.3 | 47715__SBML_DOTpSBML_DOT__peg_._2355 or 47715__SBML_DOTpSBML_DOT__peg_._2355 | -
ATP:(R)-glycerate 3-phosphotransferase | ATP + Glycerate <-> ADP + H+ + 3-Phosphoglycerate | cytosol | 2.7.1.31 | 47715__SBML_DOTpSBML_DOT__peg_._2642 | -
3-Phospho-D-glycerate:NAD+ 2-oxidoreductase | NAD + 3-Phosphoglycerate <-> NADH + H+ + 3-Phosphonooxypyruvate | cytosol | 1.1.1.95 | 47715__SBML_DOTpSBML_DOT__peg_._2266 or 47715__SBML_DOTpSBML_DOT__peg_._2915 | -
D-Glycerate:NADP+ 2-oxidoreductase | NADP + Glycerate <-> NADPH + H+ + Hydroxypyruvate | cytosol | 1.1.1.79, 1.1.1.81 | 47715__SBML_DOTpSBML_DOT__peg_._1485 or 47715__SBML_DOTpSBML_DOT__peg_._1485 | -
D-Glycerate:NAD+ 2-oxidoreductase | NAD + Glycerate <-> NADH + H+ + Hydroxypyruvate | cytosol | 1.1.1.26, 1.1.1.29, 1.1.1.81 | 47715__SBML_DOTpSBML_DOT__peg_._1485 or 47715__SBML_DOTpSBML_DOT__peg_._1485 or 47715__SBML_DOTpSBML_DOT__peg_._1485 | -
ATP:L-homoserine O-phosphotransferase | ATP + L-Homoserine <-> ADP + H+ + O-Phospho-L-homoserine | cytosol | 2.7.1.39 | 47715__SBML_DOTpSBML_DOT__peg_._2353 | -
O-phospho-L-homoserine phosphate-lyase (adding water;L-threonine-forming) | H2O + O-Phospho-L-homoserine -> Phosphate + L-Threonine | cytosol | 4.2.3.1, 4.2.99.2 | 47715__SBML_DOTpSBML_DOT__peg_._2354 | -
rxn12191 | NADP + Choline <-> NADPH + H+ + Betaine aldehyde | cytosol | 1.1.1.-, 1.1.1.1 | 47715__SBML_DOTpSBML_DOT__peg_._1556 or 47715__SBML_DOTpSBML_DOT__peg_._655 | -
choline dehydrogenase | NAD + Choline <-> NADH + H+ + Betaine aldehyde | cytosol | 1.1.1.1 | 47715__SBML_DOTpSBML_DOT__peg_._1556 or 47715__SBML_DOTpSBML_DOT__peg_._655 | -
L-cystathionine cysteine-lyase (deaminating; 2-oxobutanoate-forming) | H2O + Cystathionine -> NH3 + L-Cysteine + 2-Oxobutyrate | cytosol | 4.4.1.1 | 47715__SBML_DOTpSBML_DOT__peg_._1968 or 47715__SBML_DOTpSBML_DOT__peg_._2621 | -
L-serine hydro-lyase (adding hydrogen sulfide, L-cysteine-forming) | L-Serine + H+ + H2S <-> H2O + L-Cysteine | cytosol | 4.2.1.22 | 47715__SBML_DOTpSBML_DOT__peg_._1969 | -
S-Adenosyl-L-methionine:glycine N-methyltransferase | S-Adenosyl-homocysteine + H+ + Sarcosine -> S-Adenosyl-L-methionine + Glycine | cytosol | 2.1.1.156, 2.1.1.162, 2.1.1.20 | - | -
5,10-Methylenetetrahydrofolate:glycine hydroxymethyltransferase | H2O + Glycine + 5-10-Methylenetetrahydrofolate <-> L-Serine + Tetrahydrofolate | cytosol | 2.1.2.1 | 47715__SBML_DOTpSBML_DOT__peg_._2504 | -
L-serine ammonia-lyase | L-Serine -> NH3 + Pyruvate | cytosol | 4.2.1.13, 4.3.1.17, 4.3.1.19 | 47715__SBML_DOTpSBML_DOT__peg_._301 and 47715__SBML_DOTpSBML_DOT__peg_._302 | -
L-serine hydro-lyase [adding 1-C-(indol-3-yl)glycerol 3-phosphate; L-tryptophan and glyceraldehyde-3-phosphate-forming] | L-Serine + Indoleglycerol phosphate -> H2O + L-Tryptophan + Glyceraldehyde3-phosphate | cytosol | 4.2.1.20 | 47715__SBML_DOTpSBML_DOT__peg_._1177 and 47715__SBML_DOTpSBML_DOT__peg_._1178 | -
S-aminomethyldihydrolipoylprotein:(6S)-tetrahydrofolate aminomethyltransferase (ammonia-forming) | Tetrahydrofolate + S-Aminomethyldihydrolipoylprotein -> NH3 + 5-10-Methylenetetrahydrofolate + Dihydrolipolprotein | cytosol | 2.1.2.10 | 47715__SBML_DOTpSBML_DOT__peg_._2523 or 47715__SBML_DOTpSBML_DOT__peg_._848 | -
dihydrolipoylprotein:NAD+ oxidoreductase | NAD + Dihydrolipolprotein <-> NADH + H+ + Lipoylprotein | cytosol | 1.8.1.4 | 47715__SBML_DOTpSBML_DOT__peg_._2523 or 47715__SBML_DOTpSBML_DOT__peg_._2523 | -
L-Arginine:glycine amidinotransferase | Glycine + L-Arginine <-> Ornithine + Glycocyamine | cytosol | 2.1.4.1 | 47715__SBML_DOTpSBML_DOT__peg_._827 | -

Genes: 47715__SBML_DOTpSBML_DOT__peg_._301, 47715__SBML_DOTpSBML_DOT__peg_._302, 47715__SBML_DOTpSBML_DOT__peg_._2523, 47715__SBML_DOTpSBML_DOT__peg_._2356, 47715__SBML_DOTpSBML_DOT__peg_._2890, 47715__SBML_DOTpSBML_DOT__peg_._2642, 47715__SBML_DOTpSBML_DOT__peg_._2504, 47715__SBML_DOTpSBML_DOT__peg_._2355, 47715__SBML_DOTpSBML_DOT__peg_._2892, 47715__SBML_DOTpSBML_DOT__peg_._1485, 47715__SBML_DOTpSBML_DOT__peg_._2353, 47715__SBML_DOTpSBML_DOT__peg_._827, 47715__SBML_DOTpSBML_DOT__peg_._1556, 47715__SBML_DOTpSBML_DOT__peg_._655, 47715__SBML_DOTpSBML_DOT__peg_._2354, 47715__SBML_DOTpSBML_DOT__peg_._1969, 47715__SBML_DOTpSBML_DOT__peg_._2266, 47715__SBML_DOTpSBML_DOT__peg_._2915, 47715__SBML_DOTpSBML_DOT__peg_._848, 47715__SBML_DOTpSBML_DOT__peg_._1968, 47715__SBML_DOTpSBML_DOT__peg_._2621, 47715__SBML_DOTpSBML_DOT__peg_._1177, 47715__SBML_DOTpSBML_DOT__peg_._1178